Model Exported from COBRA Toolbox (emilpaulitz/PCM): transport
Organism: an organism or community that the file does not name
119 reactions and 8 genes.

reaction | equation | compartment | EC | gene rule | PMID
ABCAT_h1: ABC Acyl Transporter D family member 2, chloroplastic | [FA0705] CoA 16:0 [Palmitoyl-CoA] [outerChloroplastEnvelopeMembrane] => [FA0705] CoA 16:0 [Palmitoyl-CoA] [cytosol] | several | 7.-.-.- | ATYo_0_1G49870 | -
ABCAT_h2: ABC Acyl Transporter D family member 2, chloroplastic | [FA0705] CoA 18:0 [Stearoyl-CoA] [outerChloroplastEnvelopeMembrane] => [FA0705] CoA 18:0 [Stearoyl-CoA] [cytosol] | several | 7.-.-.- | ATYo_0_1G49870 | -
ABCAT_h3: ABC Acyl Transporter D family member 2, chloroplastic | [FA0705] CoA 18:1(9Z) [Oleoyl-CoA] [outerChloroplastEnvelopeMembrane] => [FA0705] CoA 18:1(9Z) [Oleoyl-CoA] [cytosol] | several | 7.-.-.- | ATYo_0_1G49870 | -
ABCAT_h4: fatty acid binding proteins | [FA0705] CoA 18:2(9Z,12Z) [Linoleoyl-CoA] [chloroplastMembrane] => [FA0705] CoA 18:2(9Z,12Z) [Linoleoyl-CoA] [cytosol] | several | 7.-.-.- | ATYo_0_1G49870 | -
ABCAT_h5: fatty acid binding proteins | [FA0705] CoA 18:3(9Z,12Z,15Z) [Linolenoyl-CoA] [chloroplastMembrane] => [FA0705] CoA 18:3(9Z,12Z,15Z) [Linolenoyl-CoA] [cytosol] | several | 7.-.-.- | ATYo_0_1G49870 | -
FAX1_h1: protein FATTY ACID EXPORT 1, chloroplastic | [FA0101] FA 16:0 [chloroplast] => [FA0101] FA 16:0 [outerChloroplastEnvelopeMembrane] | several | - | ATYo_0_3G52180 | -
FAX1_h2: protein FATTY ACID EXPORT 1, chloroplastic | [FA0101] FA 18:0 [chloroplast] => [FA0101] FA 18:0 [outerChloroplastEnvelopeMembrane] | several | - | ATYo_0_3G52180 | -
FAX1_h3: Protein FATTY ACID EXPORT 1, chloroplastic | [FA0101] FA 18:1(9Z) [chloroplast] => [FA0101] FA 18:1(9Z) [outerChloroplastEnvelopeMembrane] | several | - | ATYo_0_3G52180 | -
Tr_CoA_c1: transport, Coenzyme-A | CoA [cytosol] => CoA [chloroplast] | several | - | - | -
Tr_CoA_c1_REV: transport, Coenzyme-A (reversible) | CoA [chloroplast] => CoA [cytosol] | several | - | - | -
Tr_Fum: Fum exporter | Fumarate [chloroplast] => Fumarate [cytosol] | several | - | - | -
Tr_GPT1: G6P exporter | Orthophosphate [chloroplast] + beta-D-glucose 6-phosphate [cytosol] => Orthophosphate [cytosol] + beta-D-glucose 6-phosphate [chloroplast] | several | - | - | -
Tr_HCys: H-Cys exporter | Homocysteine [chloroplast] => Homocysteine [cytosol] | several | - | - | -
Tr_Lys2: Lys exporter | Lysine [chloroplast] => Lysine [cytosol] | several | - | - | -
Tr_NDT3: NAD transporter | NAD+ [cytosol] => NAD+ [chloroplast] | several | - | - | -
Tr_NDT3_REV: NAD transporter (reversible) | NAD+ [chloroplast] => NAD+ [cytosol] | several | - | - | -
Tr_NO2: NO2 transporter | Nitrite [cytosol] => Nitrite [chloroplast] | several | - | - | -
Tr_PLT5: Polyol transporter 5 | D-Ribose [cytosol] => D-Ribose [chloroplast] | several | - | - | -
Tr_PRPP: PRPP exporter | 5-Phosphoribosyl 1-pyrophosphate [chloroplast] => 5-Phosphoribosyl 1-pyrophosphate [cytosol] | several | - | - | -
Tr_Phe2: Phe exporter | Phenylalanine [chloroplast] => Phenylalanine [cytosol] | several | - | - | -
Tr_Ser2: Ser exporter | Serine [chloroplast] => Serine [cytosol] | several | - | - | -
Tr_TGD_1: transport, PA | [GP1001] PA(16:0/18:2(9Z,12Z)), eukaryotic [outerChloroplastEnvelopeMembrane] => [GP1001] PA(16:0/18:2(9Z,12Z)), eukaryotic [chloroplastMembrane] | several | - | ATYo_0_1G28610 and ATYo_0_1G58290 and ATYo_0_3G29490 and At1g27695 and At3g06960 | -
Tr_TGD_2: transport, PA | [GP1001] PA(18:2(9Z,12Z)/18:2(9Z,12Z)) [outerChloroplastEnvelopeMembrane] => [GP1001] PA(18:2(9Z,12Z)/18:2(9Z,12Z)) [chloroplastMembrane] | several | - | ATYo_0_1G28610 and ATYo_0_1G58290 and ATYo_0_3G29490 and At1g27695 and At3g06960 | -
Tr_TGD_3: transport, PA | [GP1001] PA(18:1(9Z)_18:2(9Z,12Z)) [outerChloroplastEnvelopeMembrane] => [GP1001] PA(18:1(9Z)_18:2(9Z,12Z)) [chloroplastMembrane] | several | - | ATYo_0_1G28610 and ATYo_0_1G58290 and ATYo_0_3G29490 and At1g27695 and At3g06960 | -
Tr_nh4: Ammonia transporter | Ammonia [cytosol] => Ammonia [chloroplast] | several | - | - | -
Tr_oxgl: 2-Oxoglutaramate transporter | 2-Oxoglutaramate [cytosol] => 2-Oxoglutaramate [chloroplast] | several | - | - | -
Tr_oxsuc: 2-Oxosuccinamate transporter | 2-Oxosuccinamate [cytosol] => 2-Oxosuccinamate [chloroplast] | several | - | - | -
Tr_pABA: p-ABA transporter, precursor for THF production | 4-Aminobenzoate; p-ABA [chloroplast] => 4-Aminobenzoate; p-ABA [cytosol] + THF biosynthesis ex-/import constraint [chloroplast] | several | - | - | -
Tr_THF | 5,6,7,8-Tetrahydrofolate [cytosol] + THF biosynthesis ex-/import constraint [chloroplast] => 5,6,7,8-Tetrahydrofolate [chloroplast] | several | - | - | -
Tr_THF_REV: Tr_THF (reversible) | 5,6,7,8-Tetrahydrofolate [chloroplast] => 5,6,7,8-Tetrahydrofolate [cytosol] + THF biosynthesis ex-/import constraint [chloroplast] | several | - | - | -
Tr_riboflav: riboflavin transporter | Riboflavin [chloroplast] => Riboflavin [cytosol] | several | - | - | -
Tr_tZrib: trans-zeatin riboside transporter, precursor for zeatin/cytokininin production | trans-Zeatin riboside [chloroplast] => trans-Zeatin riboside [cytosol] | several | - | - | -
Tr_xanth: Xanthoxin transporter, precursor for ABA production | Xanthoxin [chloroplast] => Xanthoxin [cytosol] | several | - | - | -
t_CLT | gamma-L-Glutamyl-L-cysteine [chloroplast] => gamma-L-Glutamyl-L-cysteine [cytosol] | several | - | - | -
t_MEX | Maltose [chloroplast] => Maltose [cytosol] | several | - | - | -
t_XPT_E4P | Orthophosphate [chloroplast] + D-Erythrose 4-phosphate [cytosol] => Orthophosphate [cytosol] + Erythrose 4-phosphate [chloroplast] | several | - | - | -
t_XPT_R5P | Orthophosphate [chloroplast] + D-Ribulose 5-phosphate [cytosol] => Orthophosphate [cytosol] + Ribulose 5-phosphate [chloroplast] | several | - | - | -
t_XPT_X5P | Orthophosphate [chloroplast] + D-Xylulose 5-phosphate [cytosol] => Orthophosphate [cytosol] + Xylulose 5-phosphate [chloroplast] | several | - | - | -
t_pGlcT | Glucose [chloroplast] => Glucose [cytosol] | several | - | - | -
Tr_AC1: AC diffusion | Acetate [cytosol] => Acetate [chloroplast] | several | - | - | -
Tr_AC1_REV: AC diffusion (reversible) | Acetate [chloroplast] => Acetate [cytosol] | several | - | - | -
Tr_BT11: Brittle1 protein transporter | Adenosine 5-monophosphate [chloroplast] => Adenosine 5-monophosphate [cytosol] | several | - | - | -
Tr_NDT1_REV: NAD transporter (reversible) | Adenosine 5-monophosphate [cytosol] + NAD+ [chloroplast] => Adenosine 5-monophosphate [chloroplast] + NAD+ [cytosol] | several | - | - | -
Tr_NDT1: NAD transporter | Adenosine 5-monophosphate [chloroplast] + NAD+ [cytosol] => Adenosine 5-monophosphate [cytosol] + NAD+ [chloroplast] | several | - | - | -
Tr_BT12: Brittle1 protein transporter | Adenosine 5-diphosphate [chloroplast] => Adenosine 5-diphosphate [cytosol] | several | - | - | -
Tr_NDT2_REV: NAD transporter (reversible) | Adenosine 5-diphosphate [cytosol] + NAD+ [chloroplast] => Adenosine 5-diphosphate [chloroplast] + NAD+ [cytosol] | several | - | - | -
Tr_NDT2: NAD transporter | Adenosine 5-diphosphate [chloroplast] + NAD+ [cytosol] => Adenosine 5-diphosphate [cytosol] + NAD+ [chloroplast] | several | - | - | -
t_NTT_REV: t_NTT (reversible) | Adenosine 5-triphosphate [chloroplast] + Adenosine 5-diphosphate [cytosol] => Adenosine 5-triphosphate [cytosol] + Adenosine 5-diphosphate [chloroplast] | several | - | - | -
Tr_NTT: Nucleotide transporter | Adenosine 5-triphosphate [cytosol] + Adenosine 5-diphosphate [chloroplast] + Orthophosphate [chloroplast] => Adenosine 5-triphosphate [chloroplast] + Adenosine 5-diphosphate [cytosol] + Orthophosphate [cytosol] | several | - | - | -
Tr_BT13: Brittle1 protein transporter | Adenosine 5-triphosphate [chloroplast] => Adenosine 5-triphosphate [cytosol] | several | - | - | -
Tr_Pi: Import Pi | 3 H2O, water [cytosol] + 3 Adenosine 5-triphosphate [cytosol] => 3 Adenosine 5-diphosphate [cytosol] + 2 Orthophosphate [cytosol] + Orthophosphate [chloroplast] + 3 H+, proton [chloroplast] | several | - | - | -
Tr_H_REV: transport, PC (reversible) | H+, proton [chloroplast] => H+, proton [cytosol] | several | - | - | -
Tr_H: transport, PC | H+, proton [cytosol] => H+, proton [chloroplast] | several | - | - | -
Tr_Pyr_H_hc_REV: Tr_Pyr_H_hc (reversible) | Pyruvate [chloroplast] + H+, proton [chloroplast] => Pyruvate [cytosol] + H+, proton [cytosol] | several | - | - | -
Tr_Pyr_H_hc | Pyruvate [cytosol] + H+, proton [cytosol] => Pyruvate [chloroplast] + H+, proton [chloroplast] | several | - | - | -
Tr_Pyr_Mal_hc | Pyruvate [chloroplast] + Malate [cytosol] => Pyruvate [cytosol] + Malate [chloroplast] | several | - | - | -
Tr_Pyr_Mal_hc_REV: Tr_Pyr_Mal_hc (reversible) | Pyruvate [cytosol] + Malate [chloroplast] => Pyruvate [chloroplast] + Malate [cytosol] | several | - | - | -
t_DiT2 | Glutamate [chloroplast] + Malate [cytosol] => Glutamate [cytosol] + Malate [chloroplast] | several | - | - | -
Tr_Glu2: Glu importer | Glutamate [cytosol] => Glutamate [chloroplast] | several | - | - | -
t_DiT1 | alpha-Ketoglutarate, 2-Oxoglutarate [cytosol] + Malate [chloroplast] => alpha-Ketoglutarate, 2-Oxoglutarate [chloroplast] + Malate [cytosol] | several | - | - | -
t_DiT1b | Oxaloacetate [cytosol] + Malate [chloroplast] => Oxaloacetate [chloroplast] + Malate [cytosol] | several | - | - | -
Tr_Ura: transport, Uracil | H+, proton [cytosol] + Uracil [cytosol] => H+, proton [chloroplast] + Uracil [chloroplast] | several | - | ATYo_0_5G12400 | -
t_NTT | Adenosine 5-triphosphate [cytosol] + Adenosine 5-diphosphate [chloroplast] => Adenosine 5-triphosphate [chloroplast] + Adenosine 5-diphosphate [cytosol] | several | - | - | -
Tr_CMPh: transport, CMP | Cytidine 5-monophosphate [chloroplast] => Cytidine 5-monophosphate [cytosol] | several | - | - | -
Tr_CMPh_REV: transport, CMP (reversible) | Cytidine 5-monophosphate [cytosol] => Cytidine 5-monophosphate [chloroplast] | several | - | - | -
Tr_CO2h: CO2 diffusion | CO2, carbon dioxide [cytosol] => CO2, carbon dioxide [chloroplast] | several | - | - | -
Tr_CO2h_REV: CO2 diffusion (reversible) | CO2, carbon dioxide [chloroplast] => CO2, carbon dioxide [cytosol] | several | - | - | -
Tr_CTPh: transport, CTP | Cytidine triphosphate [cytosol] => Cytidine triphosphate [chloroplast] | several | - | - | -
Tr_CTPh_REV: transport, CTP (reversible) | Cytidine triphosphate [chloroplast] => Cytidine triphosphate [cytosol] | several | - | - | -
Tr_Cas_h: transport, CAs | N-Carbamoyl-L-aspartate [chloroplast] => N-Carbamoyl-L-aspartate [cytosol] | several | - | - | -
Tr_Cas_h_REV: transport, CAs (reversible) | N-Carbamoyl-L-aspartate [cytosol] => N-Carbamoyl-L-aspartate [chloroplast] | several | - | - | -
Tr_DHL_h: transport, dAD | (R)-N6-dihydrolipoyl-L-lysyl-(protein) [cytosol] => (R)-N6-dihydrolipoyl-L-lysyl-(protein) [chloroplast] | several | - | - | -
Tr_DHL_h_REV: transport, dAD (reversible) | (R)-N6-dihydrolipoyl-L-lysyl-(protein) [chloroplast] => (R)-N6-dihydrolipoyl-L-lysyl-(protein) [cytosol] | several | - | - | -
Tr_GDP: transport, GDP | Guanosine diphosphate [cytosol] => Guanosine diphosphate [chloroplast] | several | - | - | -
Tr_GDP_REV: transport, GDP (reversible) | Guanosine diphosphate [chloroplast] => Guanosine diphosphate [cytosol] | several | - | - | -
Tr_GLE1: transport, PC | [GP0101] PC(16:0/18:2(9Z,12Z)) [cytosol] => [GP0101] PC(16:0/18:2(9Z,12Z)) [outerChloroplastEnvelopeMembrane] | several | - | - | -
Tr_GLE1_REV: transport, PC (reversible) | [GP0101] PC(16:0/18:2(9Z,12Z)) [outerChloroplastEnvelopeMembrane] => [GP0101] PC(16:0/18:2(9Z,12Z)) [cytosol] | several | - | - | -
Tr_GLE2: transport, PC | [GP0101] PC(18:1(9Z)_18:2(9Z,12Z)) [cytosol] => [GP0101] PC(18:1(9Z)_18:2(9Z,12Z)) [outerChloroplastEnvelopeMembrane] | several | - | - | -
Tr_GLE2_REV: transport, PC (reversible) | [GP0101] PC(18:1(9Z)_18:2(9Z,12Z)) [outerChloroplastEnvelopeMembrane] => [GP0101] PC(18:1(9Z)_18:2(9Z,12Z)) [cytosol] | several | - | - | -
Tr_GLE3: transport, PC | [GP0101] PC(18:2(9Z,12Z)/18:2(9Z,12Z)) [cytosol] => [GP0101] PC(18:2(9Z,12Z)/18:2(9Z,12Z)) [outerChloroplastEnvelopeMembrane] | several | - | - | -
Tr_GLE3_REV: transport, PC (reversible) | [GP0101] PC(18:2(9Z,12Z)/18:2(9Z,12Z)) [outerChloroplastEnvelopeMembrane] => [GP0101] PC(18:2(9Z,12Z)/18:2(9Z,12Z)) [cytosol] | several | - | - | -
Tr_GTP: transport, GTP | Guanosine triphosphate [cytosol] => Guanosine triphosphate [chloroplast] | several | - | - | -
Tr_GTP_REV: transport, GTP (reversible) | Guanosine triphosphate [chloroplast] => Guanosine triphosphate [cytosol] | several | - | - | -
Tr_H2Oh: H2O diffusion | H2O, water [cytosol] => H2O, water [chloroplast] | several | - | - | -
Tr_H2Oh_REV: H2O diffusion (reversible) | H2O, water [chloroplast] => H2O, water [cytosol] | several | - | - | -
Tr_H2S1: H2S diffusion | Hydrosulfide [cytosol] => Hydrosulfide [chloroplast] | several | - | - | -
Tr_H2S1_REV: H2S diffusion (reversible) | Hydrosulfide [chloroplast] => Hydrosulfide [cytosol] | several | - | - | -
Tr_MOB_c1: transport, MOB | 3-Methyl-2-oxobutanoate [chloroplast] => 3-Methyl-2-oxobutanoate [cytosol] | several | - | - | -
Tr_MOB_c1_REV: transport, MOB (reversible) | 3-Methyl-2-oxobutanoate [cytosol] => 3-Methyl-2-oxobutanoate [chloroplast] | several | - | - | -
Tr_NAR: transport, NAR | Nicotinic acid ribonucleotide [chloroplast] => Nicotinic acid ribonucleotide [cytosol] | several | - | - | -
Tr_NAR_REV: transport, NAR (reversible) | Nicotinic acid ribonucleotide [cytosol] => Nicotinic acid ribonucleotide [chloroplast] | several | - | - | -
Tr_O2h: O2 diffusion | O2, oxygen [cytosol] => O2, oxygen [chloroplast] | several | - | - | -
Tr_O2h_REV: O2 diffusion (reversible) | O2, oxygen [chloroplast] => O2, oxygen [cytosol] | several | - | - | -
Tr_OPDA_c1: transport, OPDA | [FA0201] FA 18:4;O [(15Z)-12-Oxophyto-10,15-dienoate] [chloroplastMembrane] => [FA0201] FA 18:4;O [(15Z)-12-Oxophyto-10,15-dienoate] [cytosol] | several | - | - | -
Tr_OPDA_c1_REV: transport, OPDA (reversible) | [FA0201] FA 18:4;O [(15Z)-12-Oxophyto-10,15-dienoate] [cytosol] => [FA0201] FA 18:4;O [(15Z)-12-Oxophyto-10,15-dienoate] [chloroplastMembrane] | several | - | - | -
Tr_SA: transport, SA | Shikimate [chloroplast] => Shikimate [cytosol] | several | - | - | -
Tr_SA_REV: transport, SA (reversible) | Shikimate [cytosol] => Shikimate [chloroplast] | several | - | - | -
Tr_SO4: SO4 diffusion | Sulfate [cytosol] => Sulfate [chloroplast] | several | - | - | -
Tr_SO4_REV: SO4 diffusion (reversible) | Sulfate [chloroplast] => Sulfate [cytosol] | several | - | - | -
Tr_TPT1: TP/Pi translocator | Orthophosphate [cytosol] + 3-Phosphoglycerate [chloroplast] => Orthophosphate [chloroplast] + 3-Phosphoglycerate [cytosol] | several | - | - | -
Tr_TPT1_REV: TP/Pi translocator (reversible) | Orthophosphate [chloroplast] + 3-Phosphoglycerate [cytosol] => Orthophosphate [cytosol] + 3-Phosphoglycerate [chloroplast] | several | - | - | -
tPT_DAP: t TPT DAP | Orthophosphate [cytosol] + glycerone phosphate [chloroplast] + 3-Phosphoglycerate [cytosol] => Orthophosphate [chloroplast] + Dihydroxyacetone phosphate [cytosol] + 3-Phosphoglycerate [chloroplast] | several | - | - | -
Tr_TPT3_REV: TP/Pi translocator (reversible) | Orthophosphate [chloroplast] + Dihydroxyacetone phosphate [cytosol] => Orthophosphate [cytosol] + glycerone phosphate [chloroplast] | several | - | - | -
Tr_TPT3: TP/Pi translocator | Orthophosphate [cytosol] + glycerone phosphate [chloroplast] => Orthophosphate [chloroplast] + Dihydroxyacetone phosphate [cytosol] | several | - | - | -
tPT_G3P: t TPT G3P | Orthophosphate [cytosol] + Glyceraldehyde 3-phosphate [chloroplast] + 3-Phosphoglycerate [cytosol] => Orthophosphate [chloroplast] + Glyceraldehyde 3-phosphate [cytosol] + 3-Phosphoglycerate [chloroplast] | several | - | - | -
Tr_TPT2_REV: TP/Pi translocator (reversible) | Orthophosphate [chloroplast] + Glyceraldehyde 3-phosphate [cytosol] => Orthophosphate [cytosol] + Glyceraldehyde 3-phosphate [chloroplast] | several | - | - | -
Tr_TPT2: TP/Pi translocator | Orthophosphate [cytosol] + Glyceraldehyde 3-phosphate [chloroplast] => Orthophosphate [chloroplast] + Glyceraldehyde 3-phosphate [cytosol] | several | - | - | -
Tr_aMet_ahCys: adomet / adohcy exchange | Adenosylhomocysteine [cytosol] + S-Adenosylmethionine [chloroplast] => Adenosylhomocysteine [chloroplast] + S-Adenosylmethionine [cytosol] | several | - | - | -
Tr_aMet_ahCys_REV: adomet / adohcy exchange (reversible) | Adenosylhomocysteine [chloroplast] + S-Adenosylmethionine [cytosol] => Adenosylhomocysteine [cytosol] + S-Adenosylmethionine [chloroplast] | several | - | - | -
Tr_beta-GG_c: transport, beta-GG | 3-beta-D-Galactosyl-sn-glycerol [chloroplast] => 3-beta-D-Galactosyl-sn-glycerol [cytosol] | several | - | - | -
Tr_beta-GG_c_REV: transport, beta-GG (reversible) | 3-beta-D-Galactosyl-sn-glycerol [cytosol] => 3-beta-D-Galactosyl-sn-glycerol [chloroplast] | several | - | - | -
Tr_tRNA: transport, tRNA | tRNA(Glu) [cytosol] => tRNA(Glu) [chloroplast] | several | - | - | -
Tr_tRNA_REV: transport, tRNA (reversible) | tRNA(Glu) [chloroplast] => tRNA(Glu) [cytosol] | several | - | - | -
t_GA: glycolate transporter | Glycolate [chloroplast] => Glycolate [cytosol] + photorespiration exchange constraint [chloroplast] | several | - | - | -
t_GA_REV: glycolate transporter (reversible) | Glycolate [cytosol] + photorespiration exchange constraint [chloroplast] => Glycolate [chloroplast] | several | - | - | -
t_Gl_REV: glycerate transporter (reversible) | D-glycerate [cytosol] + photorespiration exchange constraint [chloroplast] => Glycerate [chloroplast] | several | - | - | -
t_Gl: glycerate transporter | Glycerate [chloroplast] => D-glycerate [cytosol] + photorespiration exchange constraint [chloroplast] | several | - | - | -
t_PPT | Orthophosphate [chloroplast] + Phosphoenolpyruvate [cytosol] => Orthophosphate [cytosol] + Phosphoenolpyruvate [chloroplast] | several | - | - | -
t_PPT_REV: t_PPT (reversible) | Orthophosphate [cytosol] + Phosphoenolpyruvate [chloroplast] => Orthophosphate [chloroplast] + Phosphoenolpyruvate [cytosol] | several | - | - | -